Pathway: Efferocytosis - Stutzerimonas stutzeri ATCC 17588 = LMG 11199
KEGG pathway psz04148
Organism: Stutzerimonas stutzeri ATCC 17588 = LMG 11199 (Prokaryotes > Bacteria > other Gammaproteobacteria > Stutzerimonas)
Genes are placed on KEGG's reference pathway by orthology. The organism may not use every step.
Class: Cellular Processes > Transport and catabolism

## Genes
  speC (PSTAB_0895): ornithine decarboxylase [K01581; EC 4.1.1.17]
  petA (PSTAB_0966): ubiquinol--cytochrome c reductase, iron-sulfur subunit [K00411; EC 7.1.1.8]
